Cardiolipin Biosynthesis CL(16:1(9Z)/22:5(4Z,7Z,10Z,13Z,16Z)/14:0/16:1(9Z)) (SMP0211348)

Organism: Homo sapiens
Category: Metabolite Pathway / Metabolic

Description:
Cardiolipin (CL) is an important component of the inner mitochondrial membrane where it constitutes about 20% of the total lipid composition. It is essential for the optimal function of numerous enzymes that are involved in mitochondrial energy metabolism (Wikipedia). Cardiolipin biosynthesis occurs mainly in the mitochondria, but there also exists an alternative synthesis route for CDP-diacylglycerol that takes place in the endoplasmic reticulum. This second route may supplement this pathway. All membrane-localized enzymes are coloured dark green in the image. First, dihydroxyacetone phosphate (or glycerone phosphate) from glycolysis is used by the cytosolic enzyme glycerol-3-phosphate dehydrogenase [NAD(+)] to synthesize sn-glycerol 3-phosphate. Second, the mitochondrial outer membrane enzyme glycerol-3-phosphate acyltransferase esterifies an acyl-group to the sn-1 position of sn-glycerol 3-phosphate to form 1-acyl-sn-glycerol 3-phosphate (lysophosphatidic acid or LPA). Third, the enzyme 1-acyl-sn-glycerol-3-phosphate acyltransferase converts LPA into phosphatidic acid (PA or 1,2-diacyl-sn-glycerol 3-phosphate) by esterifying an acyl-group to the sn-2 position of the glycerol backbone. PA is then transferred to the inner mitochondrial membrane to continue cardiolipin synthesis. Fourth, magnesium-dependent phosphatidate cytidylyltransferase catalyzes the conversion of PA into CDP-diacylglycerol. Fifth, CDP-diacylglycerol--glycerol-3-phosphate 3-phosphatidyltransferase synthesizes phosphatidylglycerophosphate (PGP). Sixth, phosphatidylglycerophosphatase and protein-tyrosine phosphatase dephosphorylates PGP to form phosphatidylglycerol (PG). Last, cardiolipin synthase catalyzes the synthesis of cardiolipin by transferring a phosphatidyl group from a second CDP-diacylglycerol to PG. It requires a divalent metal cation cofactor.

Proteins:
Glycerol-3-phosphate dehydrogenase [NAD(+)], cytoplasmic (GPD1, P21695); 1-Acyl-sn-glycerol-3-phosphate acyltransferase epsilon (AGPAT5, Q9NUQ2); Phosphatidate cytidylyltransferase 2 (CDS2, O95674); CDP-diacylglycerol--glycerol-3-phosphate 3-phosphatidyltransferase, mitochondrial (PGS1, Q32NB8); Phosphatidylglycerophosphatase and protein-tyrosine phosphatase 1 (PTPMT1, Q8WUK0); Cardiolipin synthase (CRLS1, Q9UJA2); Glycerol-3-phosphate acyltransferase

Genes in the diagram:
GPAM

Metabolites:
CDP-DG(14:0/16:1(9Z)); CDP-DG(16:1(9Z)/22:5(4Z,7Z,10Z,13Z,16Z)); Coenzyme A; Cytidine monophosphate; Cytidine triphosphate; Dihydroxyacetone phosphate; Glycerol 3-phosphate; Hydrogen Ion; LysoPA(16:1(9Z)/0:0); NAD; NADH; Osbondoyl-CoA; PA(16:1(9Z)/22:5(4Z,7Z,10Z,13Z,16Z)); PG(16:0/16:0); PGP(16:1(9Z)/22:5(4Z,7Z,10Z,13Z,16Z)); Phosphate; Pyrophosphate; Water

Reactions among these elements:
1. Dihydroxyacetone phosphate + NADH => Glycerol 3-phosphate + NAD; catalyst: Glycerol-3-phosphate dehydrogenase [NAD(+)], cytoplasmic (GPD1)
2. LysoPA(16:1(9Z)/0:0) + Osbondoyl-CoA => PA(16:1(9Z)/22:5(4Z,7Z,10Z,13Z,16Z)) + Coenzyme A; catalyst: 1-Acyl-sn-glycerol-3-phosphate acyltransferase epsilon (AGPAT5)
3. Cytidine triphosphate + PA(16:1(9Z)/22:5(4Z,7Z,10Z,13Z,16Z)) => Pyrophosphate + CDP-DG(16:1(9Z)/22:5(4Z,7Z,10Z,13Z,16Z)); catalyst: Phosphatidate cytidylyltransferase 2 (CDS2)
4. CDP-DG(16:1(9Z)/22:5(4Z,7Z,10Z,13Z,16Z)) + Glycerol 3-phosphate => PGP(16:1(9Z)/22:5(4Z,7Z,10Z,13Z,16Z)) + Cytidine monophosphate; catalyst: CDP-diacylglycerol--glycerol-3-phosphate 3-phosphatidyltransferase, mitochondrial (PGS1)

References:
PMID 16678169, PMID 21173190, PMID 22409430, PMID 18238778, PMID 24549054, PMID 7772607, PMID 14702039, PMID 17974005